A KEGG organism pathway
Organism: Burkholderia plantarii PG1 (Prokaryotes > Bacteria > Betaproteobacteria > Burkholderia)
Derived from the reference map by orthology, which does not show that the pathway is active here.

Reactions:
* 5-Oxopentanoate <=> Glutarate. 5-Oxopentanoate + NAD+ + H2O <=> Glutarate + NADH + H+ (R02401, EC 1.2.1.20). Catalysed by succinate-semialdehyde dehydrogenase / glutarate-semialdehyde dehydrogenase: BGL_1c26900, gabD1 (BGL_2c04090), BGL_2c16350, gabD2 (BGL_2c29050).
* Glutarate => Glutaryl-CoA. Glutarate + Succinyl-CoA <=> Glutaryl-CoA + Succinate (R13035, EC 2.8.3.-). Catalysed by glutaryl-CoA transferase: BGL_1c15060.
* Glutaryl-CoA => Crotonoyl-CoA. Glutaryl-CoA + Electron-transferring flavoprotein <=> Crotonoyl-CoA + Reduced electron-transferring flavoprotein + CO2 (R02488, EC 1.3.8.6). Catalysed by glutaryl-CoA dehydrogenase: BGL_1c06830.
* Crotonoyl-CoA => (S)-3-Hydroxybutanoyl-CoA. (S)-3-Hydroxybutanoyl-CoA <=> Crotonoyl-CoA + H2O (R03026, EC 4.2.1.17). Catalysed by enoyl-CoA hydratase: paaG1 (BGL_1c04320).
* Acetoacetyl-CoA => Acetyl-CoA. 2 Acetyl-CoA <=> CoA + Acetoacetyl-CoA (R00238, EC 2.3.1.9). Catalysed by acetyl-CoA C-acetyltransferase: BGL_1c21770, BGL_1c22180, BGL_1c34200, BGL_2c15200.
* L-Lysine <=> D-Lysine (R00460, EC 5.1.1.10). Catalysed by amino-acid racemase: BGL_1c26470.
* D-Lysine <=> 6-Amino-2-oxohexanoate (R13034). Catalysed by D-lysine oxidase: dadA (BGL_2c07920).
* Delta1-Piperideine-2-carboxylate => L-Pipecolate. L-Pipecolate + NADP+ <=> Delta1-Piperideine-2-carboxylate + NADPH + H+ (R02203, EC 1.5.1.1, 1.5.1.21). Catalysed by delta1-piperideine-2-carboxylate reductase: BGL_2c04320; 1-piperideine-2-carboxylate/1-pyrroline-2-carboxylate reductase [NAD(P)H]: BGL_2c21310.
* L-2-Aminoadipate 6-semialdehyde <=> L-2-Aminoadipate (R13037). Catalysed by L-aminoadipate-semialdehyde dehydrogenase: BGL_2c05400, BGL_2c25130.
* [Dihydrolipoyllysine-residue succinyltransferase] S-glutaryldihydrolipoyllysine => Glutaryl-CoA. Glutaryl-CoA + Enzyme N6-(dihydrolipoyl)lysine <=> CoA + [Dihydrolipoyllysine-residue succinyltransferase] S-glutaryldihydrolipoyllysine (R02571, EC 2.3.1.61). Catalysed by 2-oxoglutarate dehydrogenase E2 component (dihydrolipoamide succinyltransferase): sucB (BGL_1c16190).
* Enzyme N6-(dihydrolipoyl)lysine => Enzyme N6-(lipoyl)lysine. Enzyme N6-(dihydrolipoyl)lysine + NAD+ <=> Enzyme N6-(lipoyl)lysine + NADH + H+ (R07618, EC 1.8.1.4). Catalysed by dihydrolipoyl dehydrogenase: odhL (BGL_1c16200), lpdA (BGL_1c26340), lpdA (BGL_2c02430).
* Cadaverine => 5-Aminopentanal. Cadaverine + 2-Oxoglutarate <=> 5-Aminopentanal + L-Glutamate (R12214, EC 2.6.1.82). Catalysed by putrescine aminotransferase: patA (BGL_2c11910).
* D-Lysine <=> 6-Amino-2-oxohexanoate. D-Lysine + 2-Oxo acid <=> 6-Amino-2-oxohexanoate + D-Amino acid (R02851, EC 2.6.1.21). Catalysed by D-alanine transaminase: dat (BGL_1c33860).
* Delta1-Piperideine-2-carboxylate => L-Pipecolate. L-Pipecolate + NAD+ <=> Delta1-Piperideine-2-carboxylate + NADH + H+ (R02201, EC 1.5.1.1). Catalysed by 1-piperideine-2-carboxylate/1-pyrroline-2-carboxylate reductase [NAD(P)H]: BGL_2c21310.
* 4-Trimethylammoniobutanal => 4-Trimethylammoniobutanoate. 4-Trimethylammoniobutanal + NAD+ + H2O <=> 4-Trimethylammoniobutanoate + NADH + H+ (R03283, EC 1.2.1.3). Catalysed by aldehyde dehydrogenase (NAD+): BGL_1c29390, BGL_2c16200, BGL_2c25890.
* 4-Trimethylammoniobutanoate => Carnitine. 4-Trimethylammoniobutanoate + 2-Oxoglutarate + Oxygen <=> Carnitine + Succinate + CO2 (R02397, EC 1.14.11.1). Catalysed by gamma-butyrobetaine dioxygenase: BGL_2c23480.

The pathway described above: Lysine degradation - Burkholderia plantarii PG1
KEGG pathway bgp00310
Class: Metabolism > Amino acid metabolism
